KBase model GCF_000007325.1: Purine metabolism
Organism: Fusobacterium nucleatum subsp. nucleatum ATCC 25586
36 reactions and 23 genes.
The model file names no subsystems; reactions are grouped by the subsystem or pathway that their identifiers have in BiGG, VMH, KEGG or MetaCyc, so a group may be only a fragment of its pathway.

reaction | equation | compartment | EC | gene rule | PMID
rxn01358_c0: inosine:phosphate alpha-D-ribosyltransferase | Phosphate + Inosine <-> HYXN + Ribose 1-phosphate | cytosol | 2.4.2.1, 2.4.2.15 | FN0435 | -
rxn00836_c0: IMP:diphosphate phospho-D-ribosyltransferase | PRPP + HYXN -> PPi + H+ + IMP | cytosol | 2.4.2.8 | FN0288 | -
rxn00838_c0: IMP:L-aspartate ligase (GDP-forming) | GTP + L-Aspartate + IMP -> Phosphate + GDP + 2 H+ + Adenylosuccinate | cytosol | 6.3.4.4 | FN1605 | -
rxn00800_c0: N6-(1,2-dicarboxyethyl)AMP AMP-lyase (fumarate-forming) | Adenylosuccinate <-> AMP + Fumarate | cytosol | 4.3.2.2 | FN0368 | -
rxn03136_c0: 1-(5'-Phosphoribosyl)-5-amino-4-(N-succinocarboxamide)-imidazole AMP-lyase | SAICAR <-> H+ + Fumarate + AICAR | cytosol | 4.3.2.2 | FN0368 | -
rxn03137_c0: 10-Formyltetrahydrofolate:5'-phosphoribosyl-5-amino-4-imidazolecarboxamide formyltransferase | 10-Formyltetrahydrofolate + AICAR <-> Tetrahydrofolate + FAICAR | cytosol | 2.1.2.3 | FN0982 | -
rxn03004_c0: 10-Formyltetrahydrofolate:5'-phosphoribosylglycinamide formyltransferase | 10-Formyltetrahydrofolate + GAR <-> H+ + Tetrahydrofolate + N-Formyl-GAR | cytosol | 2.1.2.2 | FN0985 | -
rxn03084_c0: 5'-Phosphoribosylformylglycinamide:L-glutamine amido-ligase (ADP-forming) | H2O + ATP + L-Glutamine + N-Formyl-GAR -> ADP + Phosphate + L-Glutamate + H+ + 5'-Phosphoribosylformylglycinamidine | cytosol | 6.3.5.3 | FN0990 | -
rxn02937_c0: 2-(Formamido)-N1-(5-phosphoribosyl)acetamidine cyclo-ligase (ADP-forming) | ATP + 5'-Phosphoribosylformylglycinamidine <-> ADP + Phosphate + H+ + AIR | cytosol | 6.3.3.1 | FN0986 | -
rxn00832_c0: IMP 1,2-hydrolase (decyclizing) | H2O + IMP <-> FAICAR | cytosol | 2.1.2.3, 3.5.4.10 | FN0982 | -
rxn00834_c0: IMP:NAD+ oxidoreductase | H2O + NAD + IMP <-> NADH + H+ + XMP | cytosol | 1.1.1.205 | FN1231 | -
rxn00916_c0: Xanthosine-5'-phosphate:ammonia ligase (AMP-forming) | ATP + NH3 + XMP -> PPi + AMP + 3 H+ + GMP | cytosol | 6.3.4.1, 6.3.5.2 | - | -
rxn00239_c0: ATP:GMP phosphotransferase | ATP + H+ + GMP <-> ADP + GDP | cytosol | 2.7.4.8 | FN2033 | -
rxn01985_c0: Deoxyinosine:orthophosphate ribosyltransferase | Phosphate + Deoxyinosine <-> HYXN + deoxyribose-1-phosphate | cytosol | 2.4.2.1, 2.4.2.4 | FN0435 | -
rxn01859_c0: Deoxyadenosine:orthophosphate ribosyltransferase | Phosphate + Deoxyadenosine <-> Adenine + deoxyribose-1-phosphate | cytosol | 2.4.2.1 | FN0435 | -
rxn00139_c0: AMP:diphosphate phospho-D-ribosyltransferase | PRPP + Adenine -> PPi + AMP + H+ | cytosol | 2.4.2.7, 2.4.2.8 | FN1483 and FN2073 | -
rxn01138_c0: Adenosine:phosphate alpha-D-ribosyltransferase | Phosphate + Adenosine <-> Adenine + Ribose 1-phosphate | cytosol | 2.4.2.1 | FN0435 | -
rxn01548_c0: guanosine:phosphate alpha-D-ribosyltransferase | Phosphate + Guanosine <-> Guanine + Ribose 1-phosphate | cytosol | 2.4.2.1, 2.4.2.15 | FN0435 | -
rxn00915_c0: GMP:diphosphate 5-phospho-alpha-D-ribosyltransferase | PRPP + Guanine -> PPi + H+ + GMP | cytosol | 2.4.2.22, 2.4.2.7, 2.4.2.8 | FN0288 | -
rxn01446_c0: Deoxyguanosine:orthophosphate ribosyltransferase | Phosphate + Deoxyguanosine <-> Guanine + deoxyribose-1-phosphate | cytosol | 2.4.2.1, 2.4.2.4 | FN0435 | -
rxn01649_c0: Xanthosine:orthophosphate ribosyltransferase | Phosphate + Xanthosine <-> XAN + Ribose 1-phosphate | cytosol | 2.4.2.-, 2.4.2.1 | FN0435 | -
rxn01544_c0: XMP:pyrophosphate phosphoribosyltransferase | PRPP + XAN -> PPi + H+ + XMP | cytosol | 2.4.2.22, 2.4.2.8 | FN0288 | -
rxn00097_c0: ATP:AMP phosphotransferase | ATP + AMP + H+ <-> 2 ADP | cytosol | 2.7.4.3 | FN1298 | -
rxn02938_c0: 1-(5-Phospho-D-ribosyl)-5-amino-4-imidazolecarboxylate carboxy-lyase | H+ + 5'-Phosphoribosyl-4-carboxy-5-aminoimidazole -> CO2 + AIR | cytosol | 4.1.1.21 | FN0989 or FN0989 | -
rxn05234_c0: 2'-Deoxyguanosine 5'-triphosphate:oxydized-thioredoxin 2'-oxidoreductase | GTP + trdrd -> H2O + dGTP + trdox | cytosol | 1.17.4.2 | FN0311 | -
rxn04457_c0: rxn04457 | 5-Hydroxy-2-oxo-4-ureido-2,5-dihydro-1H-imidazole-5-carboxylate -> CO2 + (R)-Allantoin | cytosol | - | - | -
rxn00790_c0: 5-phosphoribosylamine:diphosphate phospho-alpha-D-ribosyltransferase (glutamate-amidating) | H2O + L-Glutamine + PRPP -> PPi + L-Glutamate + H+ + 5-Phosphoribosylamine | cytosol | 2.4.2.14 | FN0987 | -
rxn02895_c0: 5-Phospho-D-ribosylamine:glycine ligase (ADP-forming) | ATP + Glycine + 5-Phosphoribosylamine -> ADP + Phosphate + H+ + GAR | cytosol | 6.3.4.13 | FN0981 | -
rxn01509_c0: ATP:(d)GMP phosphotransferase | ATP + H+ + dGMP <-> ADP + dGDP | cytosol | 2.7.4.12, 2.7.4.8 | FN2033 | -
rxn03147_c0: 1-(5-Phosphoribosyl)-5-amino-4-carboxyimidazole:L-aspartate ligase (ADP-forming) | ATP + L-Aspartate + 5'-Phosphoribosyl-4-carboxy-5-aminoimidazole -> ADP + Phosphate + H+ + SAICAR | cytosol | 6.3.2.6 | FN0988 | -
rxn00775_c0: ADPribose ribophosphohydrolase | H2O + ADPribose -> AMP + 2 H+ + ribose-5-phosphate | cytosol | 3.6.1.-, 3.6.1.13, 3.6.1.21 | FN0874 | -
rxn05231_c0: 2'-Deoxyadenosine 5'-diphosphate:oxidized-thioredoxin 2'-oxidoreductase | ADP + trdrd -> H2O + dADP + trdox | cytosol | 1.17.4.1 | FN0103 or FN0102 | -
rxn01127_c0: ATP:dAMP phosphotransferase | ATP + H+ + dAMP <-> ADP + dADP | cytosol | 2.7.4.11, 2.7.4.3 | FN1298 | -
rxn00303_c0: ATP:GTP 3'-diphosphotransferase | ATP + GTP <-> AMP + 2 H+ + Guanosine 5'-triphosphate,3'-diphosphate | cytosol | 2.7.6.5 | FN1482 or FN0926 | -
rxn05233_c0: 2'-Deoxyguanosine 5'-diphosphate:oxidized-thioredoxin 2'-oxidoreductase | GDP + trdrd -> H2O + dGDP + trdox | cytosol | 1.17.4.1 | FN0103 or FN0102 | -
rxn05232_c0: 2'-Deoxyadenosine 5'-triphosphate:oxydized-thioredoxin 2'-oxidoreductase | ATP + trdrd -> H2O + dATP + trdox | cytosol | 1.17.4.2 | FN0311 | -